One subsystem of blankName (saracardoso/Metabolic_Models), a genome-scale metabolic model of Homo sapiens: 55 reactions and 11 genes.

- AMP + lauroyl-CoA + PPi <=> ATP + CoA + lauric acid in the endoplasmic reticulum. MAR02942 (EC 6.2.1.3), encoded by ACSL4 or ACSBG1 or ACSL3 or ACSBG2 or SLC27A2 or ACSL1 or ACSL6 or ACSL5 or MEIKIN.
- AMP + PPi + tridecanoyl-CoA <=> ATP + CoA + tridecylic acid in the endoplasmic reticulum. MAR02943 (EC 6.2.1.3), encoded by ACSL4 or ACSBG1 or ACSL3 or ACSBG2 or SLC27A2 or ACSL1 or ACSL6 or ACSL5 or MEIKIN.
- AMP + myristoyl-CoA + PPi <=> ATP + CoA + myristic acid in the endoplasmic reticulum. MAR02944 (EC 6.2.1.3), encoded by ACSL4 or ACSBG1 or ACSL3 or ACSBG2 or SLC27A2 or ACSL1 or ACSL6 or ACSL5 or MEIKIN.
- 5-tetradecenoyl-CoA + AMP + PPi <=> ATP + CoA + physeteric acid in the endoplasmic reticulum. MAR02945 (EC 6.2.1.3), encoded by ACSL4 or ACSBG1 or ACSL3 or ACSBG2 or SLC27A2 or ACSL1 or ACSL6 or ACSL5 or MEIKIN.
- (9E)-tetradecenoic acid + ATP + CoA <=> (9E)-tetradecenoyl-CoA + AMP + PPi in the endoplasmic reticulum. MAR02946 (EC 6.2.1.3), encoded by ACSL4 or ACSBG1 or ACSL3 or ACSBG2 or SLC27A2 or ACSL1 or ACSL6 or ACSL5 or MEIKIN.
- (7Z)-tetradecenoic acid + ATP + CoA <=> (7Z)-tetradecenoyl-CoA + AMP + PPi in the endoplasmic reticulum. MAR02947 (EC 6.2.1.3), encoded by ACSL4 or ACSBG1 or ACSL3 or ACSBG2 or SLC27A2 or ACSL1 or ACSL6 or ACSL5 or MEIKIN.
- AMP + pentadecanoyl-CoA + PPi <=> ATP + CoA + pentadecylic acid in the endoplasmic reticulum. MAR02948 (EC 6.2.1.3), encoded by ACSL4 or ACSBG1 or ACSL3 or ACSBG2 or SLC27A2 or ACSL1 or ACSL6 or ACSL5 or MEIKIN.
- AMP + palmitoyl-CoA + PPi => ATP + CoA + palmitate in the endoplasmic reticulum. MAR02949 (EC 6.2.1.3), encoded by ACSL4 or ACSBG1 or ACSL3 or ACSBG2 or SLC27A2 or ACSL1 or ACSL6 or ACSL5 or MEIKIN. PMID 8584017, 10548543, 17379924, 17681178, 10548543. KEGG R01280; MetaNetX MNXR99153. Closed in the default model.
- 7-hexadecenoyl-CoA + AMP + PPi <=> 7-palmitoleic acid + ATP + CoA in the endoplasmic reticulum. MAR02951 (EC 6.2.1.3), encoded by ACSL4 or ACSBG1 or ACSL3 or ACSBG2 or SLC27A2 or ACSL1 or ACSL6 or ACSL5 or MEIKIN.
- AMP + palmitoleoyl-CoA + PPi <=> ATP + CoA + palmitolate in the endoplasmic reticulum. MAR02952 (EC 6.2.1.3), encoded by ACSL4 or ACSBG1 or ACSL3 or ACSBG2 or SLC27A2 or ACSL1 or ACSL6 or ACSL5 or MEIKIN. PMID 8584017, 9784915, 10479480. MetaNetX MNXR99156.
- AMP + heptadecanoyl-CoA + PPi <=> ATP + CoA + margaric acid in the endoplasmic reticulum. MAR02954 (EC 6.2.1.3), encoded by ACSL4 or ACSBG1 or ACSL3 or ACSBG2 or SLC27A2 or ACSL1 or ACSL6 or ACSL5 or MEIKIN.
- (10Z)-heptadecenoic acid + ATP + CoA <=> (10Z)-heptadecenoyl-CoA + AMP + PPi in the endoplasmic reticulum. MAR02955 (EC 6.2.1.3), encoded by ACSL4 or ACSBG1 or ACSL3 or ACSBG2 or SLC27A2 or ACSL1 or ACSL6 or ACSL5 or MEIKIN.
- 9-heptadecenoyl-CoA + AMP + PPi <=> 9-heptadecylenic acid + ATP + CoA in the endoplasmic reticulum. MAR02956 (EC 6.2.1.3), encoded by ACSL4 or ACSBG1 or ACSL3 or ACSBG2 or SLC27A2 or ACSL1 or ACSL6 or ACSL5 or MEIKIN.
- AMP + PPi + stearoyl-CoA <=> ATP + CoA + stearate in the endoplasmic reticulum. MAR02957 (EC 6.2.1.3), encoded by ACSL4 or ACSBG1 or ACOT2 or ACSL3 or ACSBG2 or SLC27A2 or ACSL1 or ACSL6 or ACOT4 or ACSL5 or MEIKIN. PMID 8584017.
- ATP + CoA + oleate => AMP + oleoyl-CoA + PPi in the endoplasmic reticulum. MAR02959 (EC 6.2.1.3), encoded by ACSL4 or ACSBG1 or ACSL3 or ACSBG2 or SLC27A2 or ACSL1 or ACSL6 or ACSL5 or MEIKIN. PMID 8584017. MetaNetX MNXR99168.
- (9E)-octadecenoyl-CoA + AMP + PPi <=> ATP + CoA + elaidate in the endoplasmic reticulum. MAR02961 (EC 6.2.1.3), encoded by ACSL4 or ACSBG1 or ACSL3 or ACSBG2 or SLC27A2 or ACSL1 or ACSL6 or ACSL5 or MEIKIN.
- (13Z)-octadecenoic acid + ATP + CoA <=> (13Z)-octadecenoyl-CoA + AMP + PPi in the endoplasmic reticulum. MAR02962 (EC 6.2.1.3), encoded by ACSL4 or ACSBG1 or ACSL3 or ACSBG2 or SLC27A2 or ACSL1 or ACSL6 or ACSL5 or MEIKIN.
- AMP + cis-vaccenoyl-CoA + PPi <=> ATP + cis-vaccenic acid + CoA in the endoplasmic reticulum. MAR02963 (EC 6.2.1.3), encoded by ACSL4 or ACSBG1 or ACSL3 or ACSBG2 or SLC27A2 or ACSL1 or ACSL6 or ACSL5 or MEIKIN.
- (6Z,9Z)-octadecadienoic acid + ATP + CoA <=> (6Z,9Z)-octadecadienoyl-CoA + AMP + PPi in the endoplasmic reticulum. MAR02964 (EC 6.2.1.3), encoded by ACSL4 or ACSBG1 or ACSL3 or ACSBG2 or SLC27A2 or ACSL1 or ACSL6 or ACSL5 or MEIKIN.
- AMP + nonadecanoyl-CoA + PPi <=> ATP + CoA + nonadecylic acid in the endoplasmic reticulum. MAR02965 (EC 6.2.1.3), encoded by ACSL4 or ACSBG1 or ACSL3 or ACSBG2 or SLC27A2 or ACSL1 or ACSL6 or ACSL5 or MEIKIN.
- AMP + eicosanoyl-CoA + PPi <=> ATP + CoA + eicosanoate in the endoplasmic reticulum. MAR02966 (EC 6.2.1.3), encoded by ACSL4 or ACSBG1 or ACSL3 or ACSBG2 or SLC27A2 or ACSL1 or ACSL6 or ACSL5 or MEIKIN. Rhea 46211, 46208.
- (11Z)-eicosenoyl-CoA + AMP + PPi <=> ATP + cis-gondoic acid + CoA in the endoplasmic reticulum. MAR02967 (EC 6.2.1.3), encoded by ACSL4 or ACSBG1 or ACSL3 or ACSBG2 or SLC27A2 or ACSL1 or ACSL6 or ACSL5 or MEIKIN.
- (13Z)-eicosenoic acid + ATP + CoA <=> (13Z)-eicosenoyl-CoA + AMP + PPi in the endoplasmic reticulum. MAR02968 (EC 6.2.1.3), encoded by ACSL4 or ACSBG1 or ACSL3 or ACSBG2 or SLC27A2 or ACSL1 or ACSL6 or ACSL5 or MEIKIN.
- 9-eicosenoic acid + ATP + CoA <=> 9-eicosenoyl-CoA + AMP + PPi in the endoplasmic reticulum. MAR02969 (EC 6.2.1.3), encoded by ACSL4 or ACSBG1 or ACSL3 or ACSBG2 or SLC27A2 or ACSL1 or ACSL6 or ACSL5 or MEIKIN.
- (8Z,11Z)-eicosadienoyl-CoA + AMP + PPi <=> 8,11-eicosadienoic acid + ATP + CoA in the endoplasmic reticulum. MAR02970 (EC 6.2.1.3), encoded by ACSL4 or ACSBG1 or ACSL3 or ACSBG2 or SLC27A2 or ACSL1 or ACSL6 or ACSL5 or MEIKIN.
- (5Z,8Z,11Z)-eicosatrienoyl-CoA + AMP + PPi <=> ATP + CoA + mead acid in the endoplasmic reticulum. MAR02971 (EC 6.2.1.3), encoded by ACSL4 or ACSBG1 or ACSL3 or ACSBG2 or SLC27A2 or ACSL1 or ACSL6 or ACSL5 or MEIKIN.
- AMP + heneicosanoyl-CoA + PPi <=> ATP + CoA + henicosanoic acid in the endoplasmic reticulum. MAR02972 (EC 6.2.1.3), encoded by ACSL4 or ACSBG1 or ACSL3 or ACSBG2 or SLC27A2 or ACSL1 or ACSL6 or ACSL5 or MEIKIN.
- AMP + docosanoyl-CoA + PPi => ATP + behenic acid + CoA in the endoplasmic reticulum. MAR02973 (EC 6.2.1.3), encoded by ACSL4 or ACSBG1 or ACSL3 or ACSBG2 or SLC27A2 or ACSL1 or ACSL6 or ACSL5 or MEIKIN. Closed in the default model.
- (13Z)-docosenoyl-CoA + AMP + PPi <=> ATP + cis-erucic acid + CoA in the endoplasmic reticulum. MAR02974 (EC 6.2.1.3), encoded by ACSL4 or ACSBG1 or ACSL3 or ACSBG2 or SLC27A2 or ACSL1 or ACSL6 or ACSL5 or MEIKIN.
- (11Z)-docosenoyl-CoA + AMP + PPi <=> ATP + cis-cetoleic acid + CoA in the endoplasmic reticulum. MAR02975 (EC 6.2.1.3), encoded by ACSL4 or ACSBG1 or ACSL3 or ACSBG2 or SLC27A2 or ACSL1 or ACSL6 or ACSL5 or MEIKIN.
- AMP + PPi + tricosanoyl-CoA <=> ATP + CoA + tricosanoic acid in the endoplasmic reticulum. MAR02976 (EC 6.2.1.3), encoded by ACSL4 or ACSBG1 or ACSL3 or ACSBG2 or SLC27A2 or ACSL1 or ACSL6 or ACSL5 or MEIKIN.
- AMP + PPi + tetracosanoyl-CoA <=> ATP + CoA + lignocerate in the endoplasmic reticulum. MAR02977 (EC 6.2.1.3), encoded by ACSL4 or ACSBG1 or ACSL3 or ACSBG2 or SLC27A2 or ACSL1 or ACSL6 or ACSL5 or MEIKIN.
- (15Z)-tetracosenoyl-CoA + AMP + PPi <=> ATP + CoA + nervonic acid in the endoplasmic reticulum. MAR02978 (EC 6.2.1.3), encoded by ACSL4 or ACSBG1 or ACSL3 or ACSBG2 or SLC27A2 or ACSL1 or ACSL6 or ACSL5 or MEIKIN.
- AMP + hexacosanoyl-CoA + PPi <=> ATP + cerotic acid + CoA in the endoplasmic reticulum. MAR02979 (EC 6.2.1.3), encoded by ACSL4 or ACSBG1 or ACSL3 or ACSBG2 or SLC27A2 or ACSL1 or ACSL6 or ACSL5 or MEIKIN.
- AMP + hexacosenoyl-CoA + PPi <=> ATP + CoA + ximenic acid in the endoplasmic reticulum. MAR02980 (EC 6.2.1.3), encoded by ACSL4 or ACSBG1 or ACSL3 or ACSBG2 or SLC27A2 or ACSL1 or ACSL6 or ACSL5 or MEIKIN.
- AMP + linolenoyl-CoA + PPi <=> ATP + CoA + linolenate in the endoplasmic reticulum. MAR02981 (EC 6.2.1.3), encoded by ACSL4 or ACSBG1 or ACSL3 or ACSBG2 or SLC27A2 or ACSL1 or ACSL6 or ACSL5 or MEIKIN.
- (6Z,9Z,12Z,15Z)-octadecatetraenoyl-CoA + AMP + PPi <=> ATP + CoA + stearidonic acid in the endoplasmic reticulum. MAR02982 (EC 6.2.1.3), encoded by ACSL4 or ACSBG1 or ACSL3 or ACSBG2 or SLC27A2 or ACSL1 or ACSL6 or ACSL5 or MEIKIN.
- (8Z,11Z,14Z,17Z)-eicosatetraenoyl-CoA + AMP + PPi <=> ATP + CoA + omega-3-arachidonic acid in the endoplasmic reticulum. MAR02983 (EC 6.2.1.3), encoded by ACSL4 or ACSBG1 or ACSL3 or ACSBG2 or SLC27A2 or ACSL1 or ACSL6 or ACSL5 or MEIKIN.
- (5Z,8Z,11Z,14Z,17Z)-eicosapentaenoyl-CoA + AMP + PPi => ATP + CoA + EPA in the endoplasmic reticulum. MAR02984 (EC 6.2.1.3), encoded by ACSL4 or ACSBG1 or ACSL3 or ACSBG2 or SLC27A2 or ACSL1 or ACSL6 or ACSL5 or MEIKIN. PMID 10479480, 9784915, 10479480, 9784915. Closed in the default model.
- (7Z,10Z,13Z,16Z,19Z)-docosapentaenoyl-CoA + AMP + PPi <=> ATP + CoA + DPA in the endoplasmic reticulum. MAR02985 (EC 6.2.1.3), encoded by ACSL4 or ACSBG1 or ACSL3 or ACSBG2 or SLC27A2 or ACSL1 or ACSL6 or ACSL5 or MEIKIN.
- (9Z,12Z,15Z,18Z,21Z)-TPA + ATP + CoA <=> (9Z,12Z,15Z,18Z,21Z)-tetracosapentaenoyl-CoA + AMP + PPi in the endoplasmic reticulum. MAR02986 (EC 6.2.1.3), encoded by ACSL4 or ACSBG1 or ACSL3 or ACSBG2 or SLC27A2 or ACSL1 or ACSL6 or ACSL5 or MEIKIN.
- (6Z,9Z,12Z,15Z,18Z,21Z)-THA + ATP + CoA <=> (6Z,9Z,12Z,15Z,18Z,21Z)-tetracosahexaenoyl-CoA + AMP + PPi in the endoplasmic reticulum. MAR02987 (EC 6.2.1.3), encoded by ACSL4 or ACSBG1 or ACSL3 or ACSBG2 or SLC27A2 or ACSL1 or ACSL6 or ACSL5 or MEIKIN. PMID 9784915, 9784915.
- (4Z,7Z,10Z,13Z,16Z,19Z)-docosahexaenoyl-CoA + AMP + PPi <=> ATP + CoA + DHA in the endoplasmic reticulum. MAR02988 (EC 6.2.1.3), encoded by ACSL4 or ACSBG1 or ACSL3 or ACSBG2 or SLC27A2 or ACSL1 or ACSL6 or ACSL5 or MEIKIN.
- (11Z,14Z,17Z)-eicosatrienoic acid + ATP + CoA <=> (11Z,14Z,17Z)-eicosatrienoyl-CoA + AMP + PPi in the endoplasmic reticulum. MAR02989 (EC 6.2.1.3), encoded by ACSL4 or ACSBG1 or ACSL3 or ACSBG2 or SLC27A2 or ACSL1 or ACSL6 or ACSL5 or MEIKIN.
- 13,16,19-docosatrienoic acid + ATP + CoA <=> 13,16,19-docosatrienoyl-CoA + AMP + PPi in the endoplasmic reticulum. MAR02990 (EC 6.2.1.3), encoded by ACSL4 or ACSBG1 or ACSL3 or ACSBG2 or SLC27A2 or ACSL1 or ACSL6 or ACSL5 or MEIKIN.
- AMP + linoleoyl-CoA + PPi <=> ATP + CoA + linoleate in the endoplasmic reticulum. MAR02991 (EC 6.2.1.3), encoded by ACSL4 or ACSBG1 or ACSL3 or ACSBG2 or SLC27A2 or ACSL1 or ACSL6 or ACSL5 or MEIKIN. PMID 8584017.
- AMP + gamma-linolenoyl-CoA + PPi => ATP + CoA + gamma-linolenate in the endoplasmic reticulum. MAR02992 (EC 6.2.1.3), encoded by ACSL4 or ACSBG1 or ACSL3 or ACSBG2 or SLC27A2 or ACSL1 or ACSL6 or ACSL5 or MEIKIN. PMID 8584017. MetaNetX MNXR99177. Closed in the default model.
- AMP + dihomo-gamma-linolenoyl-CoA + PPi => ATP + CoA + dihomo-gamma-linolenate in the endoplasmic reticulum. MAR02994 (EC 6.2.1.3), encoded by ACSL4 or ACSBG1 or ACSL3 or ACSBG2 or SLC27A2 or ACSL1 or ACSL6 or ACSL5 or MEIKIN. Closed in the default model.
- AMP + arachidonyl-CoA + PPi => arachidonate + ATP + CoA in the endoplasmic reticulum. MAR02996 (EC 6.2.1.3), encoded by ACSL4 or ACSBG1 or ACSL3 or ACSBG2 or SLC27A2 or ACSL1 or ACSL6 or ACSL5 or MEIKIN. PMID 8584017, 12525535, 11889465. KEGG R01598. Closed in the default model.
- (7Z,10Z,13Z,16Z)-docosatetraenoyl-CoA + AMP + PPi <=> adrenic acid + ATP + CoA in the endoplasmic reticulum. MAR02998 (EC 6.2.1.3), encoded by ACSL4 or ACSBG1 or ACSL3 or ACSBG2 or SLC27A2 or ACSL1 or ACSL6 or ACSL5 or MEIKIN.
- (9Z,12Z,15Z,18Z)-TTA + ATP + CoA <=> (9Z,12Z,15Z,18Z)-tetracosatetraenoyl-CoA + AMP + PPi in the endoplasmic reticulum. MAR02999 (EC 6.2.1.3), encoded by ACSL4 or ACSBG1 or ACSL3 or ACSBG2 or SLC27A2 or ACSL1 or ACSL6 or ACSL5 or MEIKIN.
- (6Z,9Z,12Z,15Z,18Z)-TPA + ATP + CoA <=> (6Z,9Z,12Z,15Z,18Z)-tetracosapentaenoyl-CoA + AMP + PPi in the endoplasmic reticulum. MAR03000 (EC 6.2.1.3), encoded by ACSL4 or ACSBG1 or ACSL3 or ACSBG2 or SLC27A2 or ACSL1 or ACSL6 or ACSL5 or MEIKIN. PMID 10479480, 9784915, 10479480, 9784915.
- (4Z,7Z,10Z,13Z,16Z)-DPA + ATP + CoA <=> (4Z,7Z,10Z,13Z,16Z)-docosapentaenoyl-CoA + AMP + PPi in the endoplasmic reticulum. MAR03001 (EC 6.2.1.3), encoded by ACSL4 or ACSBG1 or ACSL3 or ACSBG2 or SLC27A2 or ACSL1 or ACSL6 or ACSL5 or MEIKIN.
- (11Z,14Z)-eicosadienoic acid + ATP + CoA <=> (11Z,14Z)-eicosadienoyl-CoA + AMP + PPi in the endoplasmic reticulum. MAR03002 (EC 6.2.1.3), encoded by ACSL4 or ACSBG1 or ACSL3 or ACSBG2 or SLC27A2 or ACSL1 or ACSL6 or ACSL5 or MEIKIN.
- (13Z,16Z)-docosadienoic acid + ATP + CoA <=> (13Z,16Z)-docosadienoyl-CoA + AMP + PPi in the endoplasmic reticulum. MAR03003 (EC 6.2.1.3), encoded by ACSL4 or ACSBG1 or ACSL3 or ACSBG2 or SLC27A2 or ACSL1 or ACSL6 or ACSL5 or MEIKIN.

Genes: ACSL4, ACSBG1, ACSL3, ACSBG2, SLC27A2, ACSL1, ACSL6, ACSL5, MEIKIN, ACOT2, ACOT4

Subsystem: Fatty acid activation (endoplasmic reticular)